Microbial metabolism in diverse environments - Candidatus Enterococcus lemimoniae 12C11_DIV0727
KEGG pathway elem01120
Organism: Candidatus Enterococcus lemimoniae 12C11_DIV0727
The steps and any description are KEGG's general ones. This genome's genes are matched to them by orthology.
Only part of this genome's gene assignments is listed here.
Class: Pathway map

[Reactions]
* Acetaldehyde <=> Acetyl-CoA. Acetaldehyde + CoA + NAD+ <=> Acetyl-CoA + NADH + H+ (R00228, EC 1.2.1.10). Catalysed by acetaldehyde dehydrogenase / alcohol dehydrogenase: A5866_002849.
* Ethanol <=> Acetaldehyde. Ethanol + NAD+ <=> Acetaldehyde + NADH + H+ (R00754, EC 1.1.1.1). Catalysed by acetaldehyde dehydrogenase / alcohol dehydrogenase: A5866_002849.
* Butanal <=> Butanoyl-CoA. Butanal + CoA + NAD+ <=> Butanoyl-CoA + NADH + H+ (R01172, EC 1.2.1.10). Catalysed by acetaldehyde dehydrogenase / alcohol dehydrogenase: A5866_002849.
* trans-3-Chloro-2-propene-1-ol <=> trans-3-Chloroallyl aldehyde. trans-3-Chloro-2-propene-1-ol + NAD+ <=> trans-3-Chloroallyl aldehyde + NADH + H+ (R05233, EC 1.1.1.1). Catalysed by acetaldehyde dehydrogenase / alcohol dehydrogenase: A5866_002849.
* cis-3-Chloro-2-propene-1-ol <=> cis-3-Chloroallyl aldehyde. cis-3-Chloro-2-propene-1-ol + NAD+ <=> cis-3-Chloroallyl aldehyde + NADH + H+ (R05234, EC 1.1.1.1). Catalysed by acetaldehyde dehydrogenase / alcohol dehydrogenase: A5866_002849.
* 1-Hydroxymethylnaphthalene <=> 1-Naphthaldehyde. 1-Hydroxymethylnaphthalene + NAD+ <=> 1-Naphthaldehyde + NADH + H+ (R06917, EC 1.1.1.1). Catalysed by acetaldehyde dehydrogenase / alcohol dehydrogenase: A5866_002849.
* (2-Naphthyl)methanol <=> 2-Naphthaldehyde. (2-Naphthyl)methanol + NAD+ <=> 2-Naphthaldehyde + NADH + H+ (R06927, EC 1.1.1.1). Catalysed by acetaldehyde dehydrogenase / alcohol dehydrogenase: A5866_002849.
